KB18 (AGStecher/OMM12-Resource): salicin biosynthesis
Organism: Acutalibacter muris
3 reactions and 1 gene.

- H2O + NAD + Benzaldehyde <-> 2 H+ + NADH + Benzoate in the cytosol. Benzaldehyde:NAD+ oxidoreductase (EC 1.2.1.29), no gene assigned.
- NAD + 2-phenylethanol <-> H+ + NADH + alpha-Tolualdehyde in the cytosol. Phenylethylalcohol:NAD+ oxidoreductase (EC 1.1.1.1), encoded by QQR29307_1.
- NAD + Tyrosol <-> H+ + NADH + 4-Hydroxyphenylacetaldehyde in the cytosol. 4-Hydroxyphenylethanol:NAD+ oxidoreductase (EC 1.1.1.1), encoded by QQR29307_1.